Glycolysis/gluconeogenesis in Mycobacterium abscessus 4S 0726 RA
Subsystem of AGORA2 Mycobacterium abscessus 4S 0726 RA, a genome-scale metabolic model of Mycobacterium abscessus 4S 0726 RA, version 2.01. It holds 23 reactions and 36 genes.
Reactions are grouped by the subsystem they have in other AGORA2 strains.

- Ethanol + NAD+ ⇌ Acetaldehyde + H+ + NADH in the cytoplasm. alcohol dehydrogenase (ethanol) (EC 1.1.1.1, 1.1.1.71), encoded by HJ85_RS02225 or HJ85_RS19090 or HJ85_RS02990 or HJ85_RS03075 or HJ85_RS08250.
- Acetaldehyde + H2O + NAD+ → Acetate + 2 H+ + NADH in the cytoplasm. Aldehyde Dehydrogenase (Acetaldehyde, NAD) (EC 1.2.1.3, 1.2.1.5), encoded by HJ85_RS04395 or HJ85_RS11255 or HJ85_RS02000 or HJ85_RS19140 or HJ85_RS02565 or HJ85_RS10695 or HJ85_RS14725 or HJ85_RS17975.
- Acetate + ATP + CoA → Acetyl-CoA + AMP + Diphosphate in the cytoplasm. Acetyl Coenzyme A Synthetase (EC 6.2.1.1), encoded by HJ85_RS21580.
- D-Glycerate 2-phosphate ⇌ H2O + Phosphoenolpyruvate in the cytoplasm. Enolase (EC 4.2.1.11), encoded by 1001726.3.179_3.peg or 1001726.3.980_3.peg.
- ADP + H+ + Phosphoenolpyruvate → ATP + Pyruvate in the cytoplasm. Pyruvate Kinase (EC 2.7.1.40), encoded by 1001726.3.2282_36.peg.
- ATP + D-Glucose 1-phosphate + H+ → ADP alpha-D-glucoside(2-) + Diphosphate in the cytoplasm. glucose-1-phosphate adenylyltransferase (EC 2.7.7.27), encoded by HJ85_RS17335 and unknown gene.
- dihydrolipoamide + NAD+ → H+ + lipoamide + NADH in the cytoplasm. pyruvate dehydrogenase (dihydrolipoamide dehydrogenase) (EC 1.8.1.4), encoded by HJ85_RS06755 or HJ85_RS04435.
- GTP + Oxaloacetate → CO2 + GDP + Phosphoenolpyruvate in the cytoplasm. Phosphoenolpyruvate Carboxykinase (GTP) (EC 4.1.1.32), encoded by 1001726.3.2201_21.peg or 1001726.3.4247_21.peg.
- ATP + D-Tagatose 6-phosphate → ADP + H+ + D-Tagatose 1,6-biphosphate in the cytoplasm. Phosphofructokinase (EC 2.7.1.11), encoded by HJ85_RS08580.
- D-Glycerate 2-phosphate ⇌ 3-Phospho-D-glycerate in the cytoplasm. Phosphoglycerate Mutase (EC 5.4.2.1, 5.4.2.11, 5.4.2.12), encoded by 1001726.3.3758_33.peg or 1001726.3.625_33.peg.
- 3-Phospho-D-glycerate + ATP ⇌ 3-Phospho-D-glyceroyl phosphate + ADP in the cytoplasm. Phosphoglycerate Kinase (EC 2.7.2.3), encoded by 1001726.3.2410_30.peg.
- 3-Phospho-D-glyceroyl phosphate + H2O → 3-Phospho-D-glycerate + H+ + phosphate in the cytoplasm. Acylphosphatase (EC 3.6.1.7), encoded by HJ85_RS24265.
- Glyceraldehyde 3-phosphate + NAD+ + phosphate ⇌ 3-Phospho-D-glyceroyl phosphate + H+ + NADH in the cytoplasm. Glyceraldehyde-3-Phosphate Dehydrogenase (EC 1.2.1.12, 1.2.1.59), encoded by 1001726.3.2411_11.peg.
- Glyceraldehyde 3-phosphate + NADP+ + phosphate ⇌ 3-Phospho-D-glyceroyl phosphate + H+ + NADPH in the cytoplasm. D-Glyceraldehyde-3-phosphate:NADP+ oxidoreductase(phosphorylating) (EC 1.2.1.13, 1.2.1.59), encoded by 1001726.3.3847_12.peg.
- D-Glucose 1-phosphate ⇌ D-Glucose 6-phosphate in the cytoplasm. Phosphoglucomutase (EC 5.4.2.2, 5.4.2.5, 5.4.2.8), encoded by HJ85_RS07650.
- D-Glucose 6-phosphate ⇌ beta-D-glucose 6-phosphate in the cytoplasm. alpha-D-Glucose 6-phosphate ketol-isomerase (EC 5.3.1.9), encoded by HJ85_RS18750.
- beta-D-glucose 6-phosphate ⇌ D-Fructose 6-phosphate in the cytoplasm. beta-D-Glucose 6-phosphate ketol-isomerase (EC 5.3.1.9), encoded by HJ85_RS18750.
- ATP + D-Fructose 6-phosphate → ADP + D-Fructose 1,6-bisphosphate + H+ in the cytoplasm. Phosphofructokinase (EC 2.7.1.11), encoded by 1001726.3.2978_22.peg.
- D-Fructose 1,6-bisphosphate ⇌ Dihydroxyacetone phosphate + Glyceraldehyde 3-phosphate in the cytoplasm. Fructose-Bisphosphate Aldolase (EC 4.1.2.13), encoded by 1001726.3.4006_5.peg.
- Dihydroxyacetone phosphate ⇌ Glyceraldehyde 3-phosphate in the cytoplasm. Triose-Phosphate Isomerase (EC 5.3.1.1), encoded by 1001726.3.2409_45.peg.
- D-Fructose 1,6-bisphosphate + H2O → D-Fructose 6-phosphate + phosphate in the cytoplasm. Fructose-Bisphosphatase (EC 3.1.3.11), encoded by 1001726.3.1070_10.peg.
- D-Glucose 6-phosphate ⇌ D-Fructose 6-phosphate in the cytoplasm. Glucose-6-Phosphate Isomerase (EC 5.3.1.9), encoded by 1001726.3.881_27.peg.
- D-Glyceraldehyde + H2O + NAD+ ⇌ D-glycerate + 2 H+ + NADH in the cytoplasm. D-Glyceraldehyde:NAD+ Oxidoreductase Ec:1.2.1.3, encoded by HJ85_RS04395 or HJ85_RS19140 or HJ85_RS02000 or HJ85_RS11255 or HJ85_RS02565 or HJ85_RS17975 or HJ85_RS14725 or HJ85_RS10695.